Carbon fixation in photosynthetic organisms - Leclercia sp. LSNIH3
KEGG pathway leh00710
Organism: Leclercia sp. LSNIH3 (Prokaryotes > Bacteria > Enterobacteria > Leclercia)
The steps and any description are KEGG's general ones. This genome's genes are matched to them by orthology.
Class: Metabolism > Energy metabolism

## CAM (Crassulacean acid metabolism), dark (module M00168, complete in this genome)
1) Phosphoenolpyruvate + CO2 => Oxaloacetate. Orthophosphate + Oxaloacetate <=> H2O + Phosphoenolpyruvate + CO2 (R00345, EC 4.1.1.31). Catalysed by phosphoenolpyruvate carboxylase: C3F35_12440.
2) Oxaloacetate => (S)-Malate. (S)-Malate + NAD+ <=> Oxaloacetate + NADH + H+ (R00342, EC 1.1.1.37). Catalysed by malate dehydrogenase: C3F35_14355.

## Reductive pentose phosphate cycle (Calvin cycle) (module M00165, partly present)
1) CO2 + D-Ribulose 1,5-bisphosphate => 3-Phospho-D-glycerate. Reaction R00024. No gene is listed for this step.
2) 3-Phospho-D-glycerate => 3-Phospho-D-glyceroyl phosphate. ATP + 3-Phospho-D-glycerate <=> ADP + 3-Phospho-D-glyceroyl phosphate (R01512, EC 2.7.2.3). Catalysed by phosphoglycerate kinase: C3F35_15830.
3) 3-Phospho-D-glyceroyl phosphate => D-Glyceraldehyde 3-phosphate. D-Glyceraldehyde 3-phosphate + Orthophosphate + NAD+ <=> 3-Phospho-D-glyceroyl phosphate + NADH + H+ (R01061, EC 1.2.1.12). Catalysed by glyceraldehyde 3-phosphate dehydrogenase (phosphorylating): C3F35_02315, gap (C3F35_22490).
4) D-Glyceraldehyde 3-phosphate <=> Glycerone phosphate (R01015, EC 5.3.1.1). Catalysed by triosephosphate isomerase (TIM): C3F35_12275.
5) D-Glyceraldehyde 3-phosphate + Glycerone phosphate => D-Fructose 1,6-bisphosphate. D-Fructose 1,6-bisphosphate <=> Glycerone phosphate + D-Glyceraldehyde 3-phosphate (R01068, EC 4.1.2.13). Catalysed by fructose-bisphosphate aldolase, class II: C3F35_10170, C3F35_15835; fructose-bisphosphate aldolase, class I: C3F35_19615.
6) D-Fructose 1,6-bisphosphate => D-Fructose 6-phosphate. D-Fructose 1,6-bisphosphate + H2O <=> D-Fructose 6-phosphate + Orthophosphate (R00762, EC 3.1.3.11). Catalysed by fructose-1,6-bisphosphatase II: glpX (C3F35_12295); fructose-1,6-bisphosphatase I: C3F35_09410.
7) D-Fructose 6-phosphate + D-Glyceraldehyde 3-phosphate <=> D-Erythrose 4-phosphate + D-Xylulose 5-phosphate (R01067, EC 2.2.1.1). Catalysed by transketolase: C3F35_05720, C3F35_05725, tkt (C3F35_15815), C3F35_17025, C3F35_17030, tkt (C3F35_18245).
8) D-Erythrose 4-phosphate + Glycerone phosphate => Sedoheptulose 1,7-bisphosphate. Sedoheptulose 1,7-bisphosphate <=> Glycerone phosphate + D-Erythrose 4-phosphate (R01829, EC 4.1.2.13). Catalysed by fructose-bisphosphate aldolase, class II: C3F35_10170, C3F35_15835; fructose-bisphosphate aldolase, class I: C3F35_19615.
9) From the product of step 7: D-Erythrose 4-phosphate + D-Fructose 6-phosphate => Sedoheptulose 7-phosphate + D-Glyceraldehyde 3-phosphate. Sedoheptulose 7-phosphate + D-Glyceraldehyde 3-phosphate <=> D-Erythrose 4-phosphate + D-Fructose 6-phosphate (R08575, EC 2.2.1.2). Catalysed by transaldolase: tal (C3F35_08385), tal (C3F35_18250).
10) From the product of step 8: Sedoheptulose 1,7-bisphosphate => Sedoheptulose 7-phosphate. Reaction R01845. No gene is listed for this step.
11) Sedoheptulose 7-phosphate + D-Glyceraldehyde 3-phosphate <=> D-Ribose 5-phosphate + D-Xylulose 5-phosphate (R01641, EC 2.2.1.1). Catalysed by transketolase: C3F35_05720, C3F35_05725, tkt, C3F35_17025, C3F35_17030.
12) D-Ribose 5-phosphate <=> D-Ribulose 5-phosphate (R01056, EC 5.3.1.6). Catalysed by ribose 5-phosphate isomerase A: C3F35_15860.
13) From the product of step 11: D-Xylulose 5-phosphate => D-Ribulose 5-phosphate. D-Ribulose 5-phosphate <=> D-Xylulose 5-phosphate (R01529, EC 5.1.3.1). Catalysed by ribulose-phosphate 3-epimerase: C3F35_13645.
14) D-Ribulose 5-phosphate => D-Ribulose 1,5-bisphosphate. ATP + D-Ribulose 5-phosphate <=> ADP + D-Ribulose 1,5-bisphosphate (R01523, EC 2.7.1.19). Catalysed by phosphoribulokinase: C3F35_13735.

## Further reactions
Oxaloacetate => Phosphoenolpyruvate. ATP + Oxaloacetate <=> ADP + Phosphoenolpyruvate + CO2 (R00341, EC 4.1.1.49). Catalysed by phosphoenolpyruvate carboxykinase (ATP): pckA (C3F35_13555).
(S)-Malate <=> Pyruvate + CO2. (S)-Malate + NADP+ <=> Pyruvate + CO2 + NADPH + H+ (R00216, EC 1.1.1.40). Catalysed by malate dehydrogenase (oxaloacetate-decarboxylating)(NADP+): C3F35_18260.

## Modules complete in this genome
CAM (Crassulacean acid metabolism), dark (M00168)
